Inositol phosphate metabolism in Acinetobacter pittii ANC 3678
Subsystem of AGORA2 Acinetobacter pittii ANC 3678, a genome-scale metabolic model of Acinetobacter pittii ANC 3678, version 2.01. It holds 8 reactions and 13 genes.

reaction | equation | compartment | EC | gene rule | PMID
HMR_6549: 1-Phosphatidyl-1D-Myo-Inositol-3, 4-Bisphosphate 4-Phosphohydrolase | H2O + 1-phosphatidyl-1D-myo-inositol 3,4-bisphosphate(5-) => 1-phosphatidyl-1D-myo-inositol 3-phosphate(3-) + phosphate | cytosol | 3.1.3.66 | F930_RS16350 | -
MI145PK: Inositol-1, 4, 5-Trisphosphate 3-Kinase | ATP + 1D-myo-inositol 1,4,5-trisphosphate(6-) => ADP + H+ + 1D-myo-inositol 1,3,4,5-tetrakisphosphate(8-) | cytosol | - | WP_002121338.1 or F930_RS16540 | -
MI1PP: Myo-Inositol 1-Phosphatase | H2O + 1D-myo-inositol 1-phosphate(2-) => myo-inositol + phosphate | cytosol | 3.1.3.25 | F930_RS10415 | -
MI34PP: Inositol-3, 4-Bisphosphate 4-Phosphatase | H2O + 1D-myo-Inositol 3,4-bisphosphate => 1D-myo-inositol 3-phosphate(2-) + phosphate | cytosol | 3.1.3.66 | F930_RS16350 | -
MI3PP: Myo-Inositol 3-Phosphatase | H2O + 1D-myo-inositol 3-phosphate(2-) => myo-inositol + phosphate | cytosol | 3.1.3.25 | F930_RS10415 | -
MI4PP: Myo-Inositol 4-Phosphatase | H2O + 1D-myo-inositol 4-phosphate(2-) => myo-inositol + phosphate | cytosol | 3.1.3.25 | F930_RS10415 | -
MINOHPPH: myo-Inositol-hexakisphosphate 6-phosphohydrolase | H2O + myo-inositol hexakisphosphate(12-) <=> myo-inositol 1,3,4,5,6-pentakisphosphate(10-) + phosphate | cytosol | - | WP_005067866.1 or F930_RS18165 or F930_RS05475 or WP_005064417.1 or F930_RS10750 or F930_RS08905 or F930_RS07375 or F930_RS11920 | -
PMIPPT: ATP:1-phosphatidyl-1D-myo-inositol-4-phosphate 5-phosphotransferase | ATP + 1-phosphatidyl-1D-myo-inositol 4-phosphate(3-) <=> ADP + H+ + phosphatidylinositol 4,5-bisphosphate | cytosol | - | WP_002116987.1 | -

Genes: F930_RS16350, WP_002121338.1, F930_RS16540, F930_RS10415, WP_005067866.1, F930_RS18165, F930_RS05475, WP_005064417.1, F930_RS10750, F930_RS08905, F930_RS07375, F930_RS11920, WP_002116987.1